Cyanoamino acid metabolism in [Clostridium] sp. CAG:964 (metagenomic species pangenome msp_0839)
Subsystem of Gut microbiome atlas model msp_0839, a genome-scale metabolic model of [Clostridium] sp. CAG:964 (metagenomic species pangenome msp_0839). It holds 5 reactions.
The model file names no subsystems; reactions are grouped by the subsystem or pathway that their identifiers have in BiGG, VMH, KEGG or MetaCyc, so a group may be only a fragment of its pathway.

- NH3 + L-Glutamate => 2 H2O + H+ + 4-Amino-4-cyanobutanoic acid in the cytosol. gamma-Amino-gamma-cyanobutanoate aminohydrolase (EC 3.5.5.1), no gene assigned.
- H2O + (R)-Amygdalin => D-Glucose + (R)-Prunasin in the cytosol. amygdalin beta-glucosidase (EC 3.2.1.117), no gene assigned.
- H2O + (R)-Prunasin => D-Glucose + Mandelonitrile in the cytosol. (R)-Prunasin beta-D-glucohydrolase (EC 3.2.1.118), no gene assigned.
- NH3 + Alanine => 2 H2O + H+ + alpha-Aminopropiononitrile in the cytosol. alpha-Aminopropiononitrile aminohydrolase (EC 3.5.5.1), no gene assigned.
- NH3 + L-Alanine => 2 H2O + H+ + alpha-Aminopropiononitrile in the cytosol. nitrilase (EC 3.5.5.1), no gene assigned.